Biosynthesis of nucleotide sugars - Vespa crabro (European hornet)
KEGG pathway vcrb01250
Organism: Vespa crabro (European hornet) (Eukaryotes > Animals > Insects > Hymenoptera)
Projected from a reference pathway through KEGG orthologs, so not all of it need apply to this organism.
Class: Pathway map

UDP-GlcNAc biosynthesis, eukaryotes, Fru-6P => UDP-GlcNAc (module M00892, complete in this genome)
1. D-Fructose 6-phosphate => D-Glucosamine 6-phosphate. L-Glutamine + D-Fructose 6-phosphate <=> L-Glutamate + D-Glucosamine 6-phosphate (R00768, EC 2.6.1.16). Catalysed by glutamine---fructose-6-phosphate transaminase (isomerizing): 124426227.
2. D-Glucosamine 6-phosphate => N-Acetyl-D-glucosamine 6-phosphate. Acetyl-CoA + D-Glucosamine 6-phosphate <=> CoA + N-Acetyl-D-glucosamine 6-phosphate (R02058, EC 2.3.1.4). Catalysed by glucosamine-phosphate N-acetyltransferase: Gnpnat (124427682).
3. N-Acetyl-D-glucosamine 6-phosphate <=> N-Acetyl-alpha-D-glucosamine 1-phosphate (R08193, EC 5.4.2.3). Catalysed by phosphoacetylglucosamine mutase: nst (124428823).
4. N-Acetyl-alpha-D-glucosamine 1-phosphate => UDP-N-acetyl-alpha-D-glucosamine. UTP + N-Acetyl-alpha-D-glucosamine 1-phosphate <=> Diphosphate + UDP-N-acetyl-alpha-D-glucosamine (R00416, EC 2.7.7.23). Catalysed by UDP-N-acetylglucosamine/UDP-N-acetylgalactosamine diphosphorylase: mmy (124428472).

UDP-Glc biosynthesis, Glc => UDP-Glc (module M00549, complete in this genome)
1. alpha-D-Glucose => alpha-D-Glucose 6-phosphate. ATP + alpha-D-Glucose <=> ADP + alpha-D-Glucose 6-phosphate (R01786, EC 2.7.1.1). Catalysed by hexokinase: Hex-A (124424919), 124426541.
2. alpha-D-Glucose 6-phosphate => D-Glucose 1-phosphate. D-Glucose 1-phosphate <=> alpha-D-Glucose 6-phosphate (R00959, EC 5.4.2.2). Catalysed by phosphoglucomutase: Pgm1 (124429234); phosphoglucomutase / phosphopentomutase: Pgm2a (124424820).
3. D-Glucose 1-phosphate => UDP-glucose. UTP + D-Glucose 1-phosphate <=> Diphosphate + UDP-glucose (R00289, EC 2.7.7.9). Catalysed by UTP--glucose-1-phosphate uridylyltransferase: UGP (124424830).

GDP-Man biosynthesis, Man => GDP-Man (module M01015, complete in this genome)
1. D-Mannose => D-Mannose 6-phosphate. ATP + D-Mannose <=> ADP + D-Mannose 6-phosphate (R01326, EC 2.7.1.1). Catalysed by hexokinase: Hex-A, 124426541.
2. D-Mannose 6-phosphate <=> D-Mannose 1-phosphate (R01818, EC 5.4.2.8). Catalysed by phosphomannomutase: Pmm2 (124430015).
3. D-Mannose 1-phosphate => GDP-mannose. GTP + D-Mannose 1-phosphate <=> Diphosphate + GDP-mannose (R00885, EC 2.7.7.13). Catalysed by mannose-1-phosphate guanylyltransferase: Gmppb (124426411), Gmppa (124431796).

UDP-Gal biosynthesis, Gal => UDP-Gal (module M00554, complete in this genome)
1. alpha-D-Galactose => alpha-D-Galactose 1-phosphate. ATP + alpha-D-Galactose <=> ADP + alpha-D-Galactose 1-phosphate (R01092, EC 2.7.1.6). Catalysed by galactokinase: 124428130.
2. alpha-D-Galactose 1-phosphate => UDP-alpha-D-galactose. UDP-glucose + alpha-D-Galactose 1-phosphate <=> D-Glucose 1-phosphate + UDP-alpha-D-galactose (R00955, EC 2.7.7.12). Catalysed by UDPglucose--hexose-1-phosphate uridylyltransferase: Galt (124423120).

GDP-L-Fuc biosynthesis, GDP-Man => GDP-L-Fuc (module M01016, complete in this genome)
1. GDP-mannose => GDP-4-dehydro-6-deoxy-D-mannose. GDP-mannose <=> GDP-4-dehydro-6-deoxy-D-mannose + H2O (R00888, EC 4.2.1.47). Catalysed by GDPmannose 4,6-dehydratase: Gmd (124428457).
2. GDP-4-dehydro-6-deoxy-D-mannose => GDP-L-fucose. GDP-L-fucose + NADP+ <=> GDP-4-dehydro-6-deoxy-D-mannose + NADPH + H+ (R05692, EC 1.1.1.271). Catalysed by GDP-L-fucose synthase: Gmer (124429959).

UDP-Xyl/L-Ara biosynthesis, UDP-Glc => UDP-Xyl => UDP-L-Ala (module M00997, partly present)
1. UDP-glucose => UDP-glucuronate. UDP-glucose + H2O + 2 NAD+ <=> UDP-glucuronate + 2 NADH + 2 H+ (R00286, EC 1.1.1.22). Catalysed by UDPglucose 6-dehydrogenase: sgl (124422232).
2. UDP-glucuronate => UDP-D-xylose. UDP-glucuronate <=> UDP-D-xylose + CO2 (R01384, EC 4.1.1.35). Catalysed by UDP-glucuronate decarboxylase: Uxs (124424164).
3. UDP-D-xylose <=> UDP-L-arabinose. Reaction R01473. No gene is listed for this step.

Further reactions
* N-Acetylneuraminate 9-phosphate => N-Acetylneuraminate. N-Acetylneuraminate 9-phosphate + H2O <=> N-Acetylneuraminate + Orthophosphate (R01805, EC 3.1.3.29). Catalysed by N-acylneuraminate-9-phosphatase: 124428026.
* D-Fructose 6-phosphate <=> D-Mannose 6-phosphate. D-Mannose 6-phosphate <=> D-Fructose 6-phosphate (R00772, EC 5.3.1.8). Catalysed by mannose-6-phosphate isomerase: Mpi (124432737).
* N-Acetyl-alpha-D-galactosamine 1-phosphate => UDP-N-acetyl-D-galactosamine. UTP + N-Acetyl-alpha-D-galactosamine 1-phosphate <=> Diphosphate + UDP-N-acetyl-D-galactosamine (R10183, EC 2.7.7.83). Catalysed by UDP-N-acetylglucosamine/UDP-N-acetylgalactosamine diphosphorylase: mmy.
* myo-Inositol => D-Glucuronate. myo-Inositol + Oxygen <=> D-Glucuronate + H2O (R01184, EC 1.13.99.1). Catalysed by inositol oxygenase: Miox (124431563).
* N-Acetyl-D-glucosamine => N-Acetyl-D-glucosamine 6-phosphate. ATP + N-Acetyl-D-glucosamine <=> ADP + N-Acetyl-D-glucosamine 6-phosphate (R01201, EC 2.7.1.59). Catalysed by N-acetylglucosamine kinase: Nagk (124430148).
* UDP-glucose <=> UDP-alpha-D-galactose (R00291, EC 5.1.3.2). Catalysed by UDP-glucose 4-epimerase: Gale (124421852), 124423180.
* alpha-D-Glucose 6-phosphate <=> D-Fructose 6-phosphate (R13199, EC 5.3.1.9). Catalysed by glucose-6-phosphate isomerase: Pgi (124431139).
* D-Fructose => D-Fructose 6-phosphate. ATP + D-Fructose <=> ADP + D-Fructose 6-phosphate (R00760, EC 2.7.1.1). Catalysed by hexokinase: Hex-A, 124426541.
* D-Glucosamine => D-Glucosamine 6-phosphate. ATP + D-Glucosamine <=> ADP + D-Glucosamine 6-phosphate (R01961, EC 2.7.1.1). Catalysed by hexokinase: Hex-A, 124426541.
* N-Acetyl-D-galactosamine => N-Acetyl-alpha-D-galactosamine 1-phosphate. N-Acetyl-D-galactosamine + ATP <=> N-Acetyl-alpha-D-galactosamine 1-phosphate + ADP (R08967, EC 2.7.1.157). Catalysed by N-acetylgalactosamine kinase: Galk (124426883).

Modules complete in this genome
* UDP-Glc biosynthesis, Glc => UDP-Glc (M00549)
* UDP-Gal biosynthesis, Gal => UDP-Gal (M00554)
* UDP-GlcNAc biosynthesis, eukaryotes, Fru-6P => UDP-GlcNAc (M00892)
* GDP-L-Fuc biosynthesis, GDP-Man => GDP-L-Fuc (M01016)
* UDP-GlcNAc biosynthesis, GlcNAc => UDP-GlcNAc (M01003)
* GDP-Man biosynthesis, Man => GDP-Man (M01015)
* GDP-Man biosynthesis, Fru-6P => GDP-Man (M01000)
